One subsystem of Lactobacillus lindneri DSM 20690 = JCM 11027 (Tjmoutinho/Lactobacillus), a genome-scale metabolic model of Fructilactobacillus lindneri DSM 20690 = JCM 11027: 3 reactions and 2 genes.
The model file names no subsystems; reactions are grouped by the subsystem or pathway that their identifiers have in BiGG, VMH, KEGG or MetaCyc, so a group may be only a fragment of its pathway.

1. (R,R)-Butane-2,3-diol:NAD+ oxidoreductase, EC 1.1.1.4
   NAD + BDOH <=> NADH + H+ + ACTN  (cytosol)
   Genes: 1122148_._5_._peg_._672

2. (R)-Acetoin racemase, EC 5.1.2.4
   ACTN <=> (S)-Acetoin  (cytosol)
   Genes: 1122148_._5_._peg_._570

3. Acetoin:NAD+ oxidoreductase, EC 1.1.1.-, 1.1.1.304, 1.1.1.5
   NAD + ACTN <=> NADH + H+ + DTYL  (cytosol)
   Genes: 1122148_._5_._peg_._672

Genes: 1122148_._5_._peg_._672, 1122148_._5_._peg_._570

Subsystem: Butanoate metabolism